One subsystem of GCA_900637515.1 (dienerlab/2026_strain_course), a genome-scale metabolic model of an organism or community that the file does not name: 14 reactions and 8 genes.

reaction | equation | compartment | EC | gene rule | PMID
2-phospho-D-glycerate hydro-lyase (phosphoenolpyruvate-forming) | 2-Phospho-D-glycerate ⇌ H2O + Phosphoenolpyruvate | cytosol | 4.2.1.11 | LR134375_1_773 | -
ATP:pyruvate 2-O-phosphotransferase | H+ + ADP + Phosphoenolpyruvate → Pyruvate + ATP | cytosol | 2.7.1.40 | LR134375_1_1456 | -
D-4-Hydroxy-2-oxoglutarate glyoxylate-lyase | (2R)-2-hydroxy-4-oxopentanedioate ⇌ Pyruvate + Glyoxalate | cytosol | 4.1.1.112 | LR134375_1_1150 or LR134375_1_366 or LR134375_1_607 | -
GTP:pyruvate 2-O-phosphotransferase | H+ + Phosphoenolpyruvate + GDP → Pyruvate + GTP | cytosol | 2.7.1.40 | LR134375_1_1456 | -
CTP:pyruvate 2-O-phosphotransferase | H+ + Phosphoenolpyruvate + CDP → Pyruvate + CTP | cytosol | 2.7.1.40 | LR134375_1_1456 | -
UTP:pyruvate 2-O-phosphotransferase | H+ + UDP + Phosphoenolpyruvate → Pyruvate + UTP | cytosol | 2.7.1.40 | LR134375_1_1456 | -
ITP:pyruvate 2-O-phosphotransferase | H+ + Phosphoenolpyruvate + IDP → Pyruvate + ITP | cytosol | 2.7.1.40 | LR134375_1_1456 | -
dATP:pyruvate 2-O-phosphotransferase | H+ + Phosphoenolpyruvate + dADP → Pyruvate + dATP | cytosol | 2.7.1.40 | LR134375_1_1456 | -
dGTP:pyruvate 2-O-phosphotransferase | H+ + Phosphoenolpyruvate + dGDP → Pyruvate + dGTP | cytosol | 2.7.1.40 | LR134375_1_1456 | -
NTP:pyruvate O2-phosphotransferase | H+ + Phosphoenolpyruvate + NDP → Pyruvate + NTP | cytosol | 2.7.1.40 | LR134375_1_1456 | -
D-glyceraldehyde 3-phosphate:NADP+ oxidoreductase | H2O + NADP + Glyceraldehyde3-phosphate → 2 H+ + NADPH + 3-Phosphoglycerate | cytosol | 1.2.1.9 | LR134375_1_1434 | -
2-Phospho-D-glycerate 2,3-phosphomutase | 2-Phospho-D-glycerate ⇌ 3-Phosphoglycerate | cytosol | 5.4.2.12 | LR134375_1_772 | -
D-gluconate hydro-lyase (2-dehydro-3-deoxy-D-gluconate-forming) | GLCN → H2O + 2-keto-3-deoxygluconate | cytosol | 4.2.1.140, 4.2.1.39 | LR134375_1_1489 | -
3-Phospho-D-erythronate hydro-lyase | 3-Phospho-D-erythronate ⇌ H2O + Phosphoenol-4-deoxy-3-tetrulosonate | cytosol | 4.2.1.11 | LR134375_1_773 | -

Subsystem: Entner-Doudoroff pathway III (semi-phosphorylative)